# De Novo Triacylglycerol Biosynthesis TG(20:0/i-17:0/i-22:0) (SMP0109414, PW110457)

Organism: Bos taurus
Category: Metabolite Pathway / Metabolic
Propagated by homology from SMP0034242

## Steps
1. NADH + Dihydroxyacetone phosphate + Hydrogen Ion => NAD + Glycerol 3-phosphate; enzyme: Glycerol-3-phosphate dehydrogenase [NAD(+)], cytoplasmic (GPD1)
2. Eicosanoyl-CoA + Glycerol 3-phosphate => Coenzyme A + LPA(20:0/0:0); enzyme: Dihydroxyacetone phosphate acyltransferase (GNPAT)
3. Transport: LPA(20:0/0:0) [Mitochondrial Outer Membrane] => LPA(20:0/0:0) [Endoplasmic Reticulum Membrane]
4. LPA(20:0/0:0) + Isoheptadecanoyl-CoA => Coenzyme A + PA(20:0/i-17:0); enzyme: 1-acyl-sn-glycerol-3-phosphate acyltransferase alpha (AGPAT1)
5. Water + PA(20:0/i-17:0) => DG(20:0/i-17:0/0:0) + Phosphate; enzyme: Lipin 1 (LPIN1)
6. DG(20:0/i-17:0/0:0) + Isodocosanoyl-CoA => Coenzyme A + TG(20:0/i-17:0/i-22:0); enzyme: Diacylglycerol O-acyltransferase 1 (DGAT1)

## Linked pathways
Glycolysis via Dihydroxyacetone phosphate

## Proteins
Glycerol-3-phosphate dehydrogenase [NAD(+)], cytoplasmic (GPD1, Q5EA88); Dihydroxyacetone phosphate acyltransferase (GNPAT, A4IF87); Lipin 1 (LPIN1, E1BPE8); Diacylglycerol O-acyltransferase 1 (DGAT1, Q8MK44); 1-acyl-sn-glycerol-3-phosphate acyltransferase alpha (AGPAT1, Q95JH2)

## Metabolites
Coenzyme A; DG(20:0/i-17:0/0:0); Dihydroxyacetone phosphate; Eicosanoyl-CoA; Glycerol 3-phosphate; Hydrogen Ion; Isodocosanoyl-CoA; Isoheptadecanoyl-CoA; LPA(20:0/0:0); NAD; NADH; PA(20:0/i-17:0); Phosphate; TG(20:0/i-17:0/i-22:0); Water

## Summary
A triglyceride (TG, triacylglycerol, TAG, or triacylglyceride) is an ester derived from glycerol and three fatty acids. Triglycerides are the main constituents of body fat in humans and other animals, as well as vegetable fat. They are also present in the blood to enable the bidirectional transference of adipose fat and blood glucose from the liver, and are a major component of human skin oils (Wikipedia). De novo biosynthesis of triglycerides is also known as the phosphatidic acid pathway, and it is mainly associated with the liver and adipose tissue. All membrane-localized enzymes are coloured dark green in the image. First, dihydroxyacetone phosphate (or glycerone phosphate) from glycolysis is used by the cytosolic enzyme glycerol-3-phosphate dehydrogenase [NAD(+)] to synthesize sn-glycerol 3-phosphate. Second, the mitochondrial outer membrane enzyme glycerol-3-phosphate acyltransferase esterifies an acyl-group to the sn-1 position of sn-glycerol 3-phosphate to form 1-acyl-sn-glycerol 3-phosphate (lysophosphatidic acid or LPA). The next three steps are localized to the endoplasmic reticulum membrane. The enzyme 1-acyl-sn-glycerol-3-phosphate acyltransferase converts LPA into phosphatidic acid (1,2-diacyl-sn-glycerol 3-phosphate) by esterifying an acyl-group to the sn-2 position of the glycerol backbone. Next, magnesium-dependent phosphatidate phosphatase catalyzes the conversion of phosphatidic acid into diacylglycerol. Last, the enzyme diacylglycerol O-acyltransferase synthesizes triacylglycerol from diacylglycerol and a fatty acyl-CoA.

## References
PMID 8944226, PMID 16305752, PMID 11860120, PMID 19393038, PMID 11827942, PMID 12077321